Cardiolipin Biosynthesis CL(a-13:0/i-16:0/i-24:0/i-13:0)[rac] (SMP0440289)

Organism: Homo sapiens
Category: Metabolite Pathway / Metabolic

Description:
Cardiolipin (CL) is an important component of the inner mitochondrial membrane where it constitutes about 20% of the total lipid composition. It is essential for the optimal function of numerous enzymes that are involved in mitochondrial energy metabolism (Wikipedia). Cardiolipin biosynthesis occurs mainly in the mitochondria, but there also exists an alternative synthesis route for CDP-diacylglycerol that takes place in the endoplasmic reticulum. This second route may supplement this pathway. All membrane-localized enzymes are coloured dark green in the image. First, dihydroxyacetone phosphate (or glycerone phosphate) from glycolysis is used by the cytosolic enzyme glycerol-3-phosphate dehydrogenase [NAD(+)] to synthesize sn-glycerol 3-phosphate. Second, the mitochondrial outer membrane enzyme glycerol-3-phosphate acyltransferase esterifies an acyl-group to the sn-1 position of sn-glycerol 3-phosphate to form 1-acyl-sn-glycerol 3-phosphate (lysophosphatidic acid or LPA). Third, the enzyme 1-acyl-sn-glycerol-3-phosphate acyltransferase converts LPA into phosphatidic acid (PA or 1,2-diacyl-sn-glycerol 3-phosphate) by esterifying an acyl-group to the sn-2 position of the glycerol backbone. PA is then transferred to the inner mitochondrial membrane to continue cardiolipin synthesis. Fourth, magnesium-dependent phosphatidate cytidylyltransferase catalyzes the conversion of PA into CDP-diacylglycerol. Fifth, CDP-diacylglycerol--glycerol-3-phosphate 3-phosphatidyltransferase synthesizes phosphatidylglycerophosphate (PGP). Sixth, phosphatidylglycerophosphatase and protein-tyrosine phosphatase dephosphorylates PGP to form phosphatidylglycerol (PG). Last, cardiolipin synthase catalyzes the synthesis of cardiolipin by transferring a phosphatidyl group from a second CDP-diacylglycerol to PG. It requires a divalent metal cation cofactor.

References:
PMID 16678169, PMID 21173190, PMID 22409430, PMID 18238778, PMID 16460752, PMID 24549054, PMID 7772607, PMID 14702039, PMID 17974005